SRR9220429.asm1 (Gibbons-Lab/2021_microbiome_course_data): Glyoxylate and dicarboxylate metabolism
Organism: an organism or community that the file does not name
5 reactions and 14 genes.
The model file names no subsystems; reactions are grouped by the subsystem or pathway that their identifiers have in BiGG, VMH, KEGG or MetaCyc, so a group may be only a fragment of its pathway.

1. 2-dehydro-3-deoxy-phosphogluconate aldolase (DDPGA), EC 4.1.3.16, 4.1.3.42
   4 Hydroxy 2 oxoglutarate <-> Glyoxylate + Pyruvate  (cytosol)
   Genes: k141_2428_48 or k141_2695_52 or (k141_2943_1 and k141_2943_2)

2. Glyoxylate oxidase (GLXO1)
   Glyoxylate + H2O + NAD+ -> 2 H+ + NADH + Oxalate  (cytosol)
   Genes: k141_2643_18

3. Glycolate oxidase (GLYCTO1), EC 1.1.3.15
   Glycolate + O2 -> Glyoxylate + Hydrogen peroxide  (cytosol)
   Genes: k141_2594_7 or (k141_2594_5 and k141_2594_6) or (k141_2594_5 and k141_2594_6 and k141_2594_7)

4. (3R)-3-Hydroxybutanoyl-CoA hydro-lyase (HBCHLR), EC 4.2.1.55
   (R)-3-Hydroxybutyryl-CoA <-> Crotonoyl-CoA + H2O  (cytosol)
   Genes: k141_42_7 or k141_501_60 or k141_501_61 or k141_953_4

5. Tartronate semialdehyde reductase (NADP) (TRSARyr)
   2-Hydroxy-3-oxopropanoate + H+ + NADPH -> (R)-Glycerate + NADP+  (cytosol)
   Genes: k141_2171_13 or k141_2594_156

Genes: k141_2428_48, k141_2695_52, k141_2943_1, k141_2943_2, k141_2643_18, k141_2594_7, k141_2594_5, k141_2594_6, k141_42_7, k141_501_60, k141_501_61, k141_953_4, k141_2171_13, k141_2594_156